Acinetobacter sp. ADP1 (ModelSEED/ProjectNotebooks): Glycine, serine and threonine metabolism
Organism: Acinetobacter baylyi ADP1
22 reactions and 27 genes.
The model file names no subsystems; reactions are grouped by the subsystem or pathway that their identifiers have in BiGG, VMH, KEGG or MetaCyc, so a group may be only a fragment of its pathway.

reaction | equation | compartment | EC | gene rule | PMID
rxn02914: 3-Phosphoserine:2-oxoglutarate aminotransferase | 2-Oxoglutarate + phosphoserine ⇌ L-Glutamate + 3-Phosphonooxypyruvate | cytosol | 2.6.1.52 | peg_2419 | -
rxn01101: 3-Phospho-D-glycerate:NAD+ 2-oxidoreductase | NAD + 3-Phosphoglycerate ⇌ 3-Phosphonooxypyruvate + NADH + H+ | cytosol | 1.1.1.95 | peg_2990 | -
rxn00337: ATP:L-aspartate 4-phosphotransferase | L-Aspartate + H+ + ATP ⇌ ADP + 4-Phospho-L-aspartate | cytosol | 2.7.2.4 | peg_321 | -
rxn01643: L-Aspartate-4-semialdehyde:NADP+ oxidoreductase (phosphorylating) | NADPH + 4-Phospho-L-aspartate → NADP + Phosphate + L-Aspartate4-semialdehyde | cytosol | 1.2.1.11 | peg_1191 | -
rxn01301: L-Homoserine:NAD+ oxidoreductase | L-Homoserine + NAD ⇌ L-Aspartate4-semialdehyde + NADH + H+ | cytosol | 1.1.1.3 | peg_536 | -
rxn01302: L-Homoserine:NADP+ oxidoreductase | NADP + L-Homoserine ⇌ NADPH + L-Aspartate4-semialdehyde + H+ | cytosol | 1.1.1.3 | peg_536 | -
rxn01867: p-cumic alcohol:NAD+ oxidoreductase | H2O + NAD + Betaine aldehyde ⇌ BET + NADH + 2 H+ | cytosol | 1.2.1.8 | peg_2322 or peg_1060 | -
rxn01868: p-Cumic alcohol:NADP+ oxidoreductase | H2O + NADP + Betaine aldehyde ⇌ NADPH + BET + 2 H+ | cytosol | 1.2.1.8 | peg_2322 or peg_1060 | -
rxn01011: D-Glycerate:NADP+ 2-oxidoreductase | NAD + Glycerate ⇌ Hydroxypyruvate + NADH + H+ | cytosol | 1.1.1.26, 1.1.1.29, 1.1.1.81 | peg_500 | -
rxn01013: D-Glycerate:NADP+ 2-oxidoreductase | NADP + Glycerate ⇌ Hydroxypyruvate + NADPH + H+ | cytosol | 1.1.1.79, 1.1.1.81 | peg_500 | -
rxn00166: D-serine ammonia-lyase | D-Serine → Pyruvate + NH3 | cytosol | 4.3.1.18 | peg_1144 | -
rxn00433: Sarcosine:oxygen oxidoreductase (demethylating) | H2O + O2 + Sarcosine → Formaldehyde + Glycine + H2O2 | cytosol | 1.5.3.1 | peg_2330 and peg_2332 | -
rxn00692: 5,10-Methylenetetrahydrofolate:glycine hydroxymethyltransferase | H2O + Glycine + 5-10-Methylenetetrahydrofolate ⇌ Tetrahydrofolate + L-Serine | cytosol | 2.1.2.1 | peg_2156 | -
rxn01964: L-Serine hydro-lyase (adding indoleglycerol-phosphate) | Indoleglycerol phosphate + L-Serine ⇌ H2O + L-Tryptophan + Glyceraldehyde3-phosphate | cytosol | 4.2.1.20 | peg_287 and peg_282 | -
rxn06600: S-aminomethyldihydrolipoylprotein:(6S)-tetrahydrofolate | Tetrahydrofolate + S-Aminomethyldihydrolipoylprotein → Dihydrolipolprotein + 5-10-Methylenetetrahydrofolate + NH3 | cytosol | 2.1.2.10 | peg_1790 | -
rxn06493: dihydrolipoylprotein:NAD+ oxidoreductase | NAD + Dihydrolipolprotein ⇌ Lipoylprotein + NADH + H+ | cytosol | 1.8.1.4 | peg_1790 or peg_2851 | -
rxn00269: Aminoacetic acid:oxygen oxidoreductase (deaminating) | H2O + Glycine + O2 → Glyoxalate + H2O2 + NH3 | cytosol | 1.4.3.19, 1.4.3.2, 1.4.3.3 | peg_922 | -
rxn00420: L-O-Phosphoserine phosphohydrolase | H2O + phosphoserine → Phosphate + H+ + L-Serine | cytosol | 3.1.3.3 | peg_3224 or peg_1493 or peg_1113 or peg_560 or peg_2339 | -
rxn01300: ATP:L-homoserine O-phosphotransferase | L-Homoserine + ATP ⇌ O-Phospho-L-homoserine + ADP | cytosol | 2.7.1.39 | peg_1494 or peg_3080 | -
rxn01069: O-Phospho-L-homoserine phospho-lyase (adding water) | H2O + O-Phospho-L-homoserine → L-Threonine + Phosphate + H+ | cytosol | 4.2.3.1, 4.2.99.2 | peg_535 | -
rxn00737: L-threonine ammonia-lyase | L-Threonine → 2-Oxobutyrate + NH3 | cytosol | 4.3.1.19 | peg_590 | -
rxn01102: ATP:(R)-glycerate 3-phosphotransferase | Glycerate + ATP ⇌ ADP + 3-Phosphoglycerate | cytosol | 2.7.1.31 | peg_2595 | -

Genes: peg_1790, peg_2851, peg_2419, peg_590, peg_1191, peg_321, peg_2322, peg_1060, peg_500, peg_1144, peg_535, peg_2330, peg_2332, peg_3224, peg_1493, peg_1113, peg_560, peg_2339, peg_2156, peg_1494, peg_3080, peg_536, peg_287, peg_282, peg_922, peg_2595, peg_2990